One subsystem of gapfilled_cpd00034_c0 (C-CoMP-STC/GEM-mit1002), a genome-scale metabolic model of an organism or community that the file does not name: 8 reactions and 6 genes.
The model file names no subsystems; reactions are grouped by the subsystem or pathway that their identifiers have in BiGG, VMH, KEGG or MetaCyc, so a group may be only a fragment of its pathway.

1. 2-hydroxymuconate-semialdehyde formylhydrolase, EC 3.7.1.9
   Formate + H+ + Oxopent-4-enoate ⇌ H2O + 2-Hydroxymuconic semialdehyde  (cytosol)
   Genes: 2015

2. 4-Carboxymethylbut-3-en-4-olide enol-lactonohydrolase, EC 3.1.1.24
   H2O + 3-oxoadipate-enol-lactone → H+ + 3-Oxoadipate  (cytosol)
   Genes: 3757 or 231

3. Succinyl-CoA:3-oxoadipate CoA-transferase, EC 2.8.3.6
   5 H+ + Succinyl-CoA + 3-Oxoadipate ⇌ Succinate + 3-Oxoadipyl-CoA  (cytosol)
   Genes: 1921 or 1922

4. benzoate 1,2-dioxygenase, EC 1.14.12.10
   NADH + O2 + H+ + Benzoate → NAD + cis-1,2-dihydroxybenzoate  (cytosol)

5. (1R,6S)-1,6-dihydroxycyclohexa-2,4-diene-1-carboxylate:NAD+ oxidoreductase (decarboxylating), EC 1.3.1.25
   NAD + cis-1,2-dihydroxybenzoate → NADH + CO2 + Catechol  (cytosol)

6. Catechol:oxygen 2,3-oxidoreductase(decyclizing), EC 1.13.11.2
   O2 + Catechol → H+ + 2-Hydroxymuconic semialdehyde  (cytosol)
   Genes: 2013

7. Catechol:oxygen 1,2-oxidoreductase(decyclizing), EC 1.13.11.1
   O2 + Catechol → 2 H+ + cis,cis-Muconate  (cytosol)

8. Glutaconyl-1-CoA carboxy-lyase, EC 4.1.1.70, 7.2.4.e
   H+ + Glutaconyl-1-CoA → CO2 + Crotonyl-CoA  (cytosol)

Subsystem: Benzoate degradation